A KEGG organism pathway
Organism: Methanosarcina thermophila CHTI-55 (Prokaryotes > Archaea > Methanobacteriota > Methanosarcina)
Projected from a reference pathway through KEGG orthologs, so not all of it need apply to this organism.

Reaction sequence 1
(1) Pyruvate => (S)-2-Acetolactate. (S)-2-Acetolactate + CO2 <=> 2 Pyruvate (R00226, EC 2.2.1.6). Catalysed by acetolactate synthase I/II/III large subunit: MSTHC_0927, MSTHC_2410; acetolactate synthase I/III small subunit: MSTHC_0926.
(2) (S)-2-Acetolactate <=> 3-Hydroxy-3-methyl-2-oxobutanoic acid (R05071, EC 1.1.1.86). Catalysed by ketol-acid reductoisomerase: MSTHC_0925.
(3) 3-Hydroxy-3-methyl-2-oxobutanoic acid => (R)-2,3-Dihydroxy-3-methylbutanoate. (R)-2,3-Dihydroxy-3-methylbutanoate + NADP+ <=> 3-Hydroxy-3-methyl-2-oxobutanoic acid + NADPH + H+ (R04440, EC 1.1.1.86). Catalysed by ketol-acid reductoisomerase: MSTHC_0925.
Alternative to steps 2-3: (S)-2-Acetolactate => (R)-2,3-Dihydroxy-3-methylbutanoate. (R)-2,3-Dihydroxy-3-methylbutanoate + NADP+ <=> (S)-2-Acetolactate + NADPH + H+ (R04439, EC 1.1.1.86). Catalysed by ketol-acid reductoisomerase: MSTHC_0925.
(4) (R)-2,3-Dihydroxy-3-methylbutanoate => 3-Methyl-2-oxobutanoic acid. (R)-2,3-Dihydroxy-3-methylbutanoate <=> 3-Methyl-2-oxobutanoic acid + H2O (R04441, EC 4.2.1.9). Catalysed by dihydroxy-acid dehydratase: MSTHC_0714.
(5) 3-Methyl-2-oxobutanoic acid <=> L-Valine. L-Valine + 2-Oxoglutarate <=> 3-Methyl-2-oxobutanoic acid + L-Glutamate (R01214, EC 2.6.1.42). Catalysed by branched-chain amino acid aminotransferase: MSTHC_1665.
(6) New starting compound: 2-Oxobutanoate => (S)-2-Aceto-2-hydroxybutanoate. Pyruvate + 2-Oxobutanoate <=> (S)-2-Aceto-2-hydroxybutanoate + CO2 (R08648, EC 2.2.1.6). Catalysed by acetolactate synthase I/II/III large subunit: MSTHC_0927, MSTHC_2410; acetolactate synthase I/III small subunit: MSTHC_0926.
(7) (S)-2-Aceto-2-hydroxybutanoate <=> (R)-3-Hydroxy-3-methyl-2-oxopentanoate (R05069, EC 1.1.1.86). Catalysed by ketol-acid reductoisomerase: MSTHC_0925.
(8) (R)-3-Hydroxy-3-methyl-2-oxopentanoate => (R)-2,3-Dihydroxy-3-methylpentanoate. (R)-2,3-Dihydroxy-3-methylpentanoate + NADP+ <=> (R)-3-Hydroxy-3-methyl-2-oxopentanoate + NADPH + H+ (R05068, EC 1.1.1.86). Catalysed by ketol-acid reductoisomerase: MSTHC_0925.
(9) (R)-2,3-Dihydroxy-3-methylpentanoate => (S)-3-Methyl-2-oxopentanoic acid. (R)-2,3-Dihydroxy-3-methylpentanoate <=> (S)-3-Methyl-2-oxopentanoic acid + H2O (R05070, EC 4.2.1.9). Catalysed by dihydroxy-acid dehydratase: MSTHC_0714.
(10) (S)-3-Methyl-2-oxopentanoic acid <=> L-Isoleucine. L-Isoleucine + 2-Oxoglutarate <=> (S)-3-Methyl-2-oxopentanoic acid + L-Glutamate (R02199, EC 2.6.1.42). Catalysed by branched-chain amino acid aminotransferase: MSTHC_1665.

Reaction sequence 2
(1) Glycerone phosphate <=> D-Glyceraldehyde 3-phosphate. D-Glyceraldehyde 3-phosphate <=> Glycerone phosphate (R01015, EC 5.3.1.1). Catalysed by triosephosphate isomerase (TIM): MSTHC_1500.
(2) D-Glyceraldehyde 3-phosphate <=> 3-Phospho-D-glyceroyl phosphate. D-Glyceraldehyde 3-phosphate + Orthophosphate + NAD+ <=> 3-Phospho-D-glyceroyl phosphate + NADH + H+ (R01061, EC 1.2.1.59). Catalysed by glyceraldehyde-3-phosphate dehydrogenase (NAD(P)+) (phosphorylating): MSTHC_0292. Alternatively: D-Glyceraldehyde 3-phosphate + Orthophosphate + NADP+ <=> 3-Phospho-D-glyceroyl phosphate + NADPH + H+ (R01063, EC 1.2.1.59). Catalysed by glyceraldehyde-3-phosphate dehydrogenase (NAD(P)+) (phosphorylating): MSTHC_0292.
(3) 3-Phospho-D-glyceroyl phosphate <=> 3-Phospho-D-glycerate. ATP + 3-Phospho-D-glycerate <=> ADP + 3-Phospho-D-glyceroyl phosphate (R01512, EC 2.7.2.3). Catalysed by phosphoglycerate kinase: MSTHC_2261.
(4) 3-Phospho-D-glycerate <=> 2-Phospho-D-glycerate. 2-Phospho-D-glycerate <=> 3-Phospho-D-glycerate (R01518, EC 5.4.2.11, 5.4.2.12). Catalysed by 2,3-bisphosphoglycerate-dependent phosphoglycerate mutase: MSTHC_0054; 2,3-bisphosphoglycerate-independent phosphoglycerate mutase: MSTHC_1775; 2,3-bisphosphoglycerate-independent phosphoglycerate mutase: MSTHC_1370.
(5) 2-Phospho-D-glycerate <=> Phosphoenolpyruvate. 2-Phospho-D-glycerate <=> Phosphoenolpyruvate + H2O (R00658, EC 4.2.1.11). Catalysed by enolase 1/2/3: MSTHC_0198.
(6) Phosphoenolpyruvate => Pyruvate. ATP + Pyruvate <=> ADP + Phosphoenolpyruvate (R00200, EC 2.7.1.40). Catalysed by pyruvate kinase: MSTHC_0966.

Reaction sequence 3
(1) Chorismate => Anthranilate. Chorismate + Ammonia <=> Anthranilate + Pyruvate + H2O (R00985, EC 4.1.3.27). Catalysed by anthranilate synthase component I: MSTHC_0213; anthranilate synthase component II: MSTHC_0214. Alternatively: Chorismate + L-Glutamine <=> Anthranilate + Pyruvate + L-Glutamate (R00986, EC 4.1.3.27). Catalysed by anthranilate synthase component I: MSTHC_0213; anthranilate synthase component II: MSTHC_0214.
(2) Anthranilate => N-(5-Phospho-D-ribosyl)anthranilate. N-(5-Phospho-D-ribosyl)anthranilate + Diphosphate <=> Anthranilate + 5-Phospho-alpha-D-ribose 1-diphosphate (R01073, EC 2.4.2.18). Catalysed by anthranilate phosphoribosyltransferase: MSTHC_0211.
(3) N-(5-Phospho-D-ribosyl)anthranilate <=> 1-(2-Carboxyphenylamino)-1-deoxy-D-ribulose 5-phosphate (R03509, EC 5.3.1.24). Catalysed by phosphoribosylanthranilate isomerase: MSTHC_0212, MSTHC_1869.
(4) 1-(2-Carboxyphenylamino)-1-deoxy-D-ribulose 5-phosphate => Indoleglycerol phosphate. 1-(2-Carboxyphenylamino)-1-deoxy-D-ribulose 5-phosphate <=> Indoleglycerol phosphate + CO2 + H2O (R03508, EC 4.1.1.48). Catalysed by indole-3-glycerol phosphate synthase: MSTHC_0208.
(5) Indoleglycerol phosphate => L-Tryptophan. L-Serine + Indoleglycerol phosphate <=> L-Tryptophan + D-Glyceraldehyde 3-phosphate + H2O (R02722, EC 4.2.1.20). Catalysed by tryptophan synthase alpha chain: MSTHC_0210; tryptophan synthase beta chain: MSTHC_0209; tryptophan synthase beta chain: MSTHC_2206.

Reaction sequence 4
(1) L-Glutamate => N-Acetyl-L-glutamate. Acetyl-CoA + L-Glutamate <=> CoA + N-Acetyl-L-glutamate (R00259, EC 2.3.1.1). Catalysed by amino-acid N-acetyltransferase: MSTHC_1240, MSTHC_1672; glutamate N-acetyltransferase / amino-acid N-acetyltransferase: MSTHC_2248.
(2) N-Acetyl-L-glutamate => N-Acetyl-L-glutamate 5-phosphate. ATP + N-Acetyl-L-glutamate <=> ADP + N-Acetyl-L-glutamate 5-phosphate (R02649, EC 2.7.2.8). Catalysed by acetylglutamate kinase: MSTHC_1629.
(3) N-Acetyl-L-glutamate 5-phosphate => N-Acetyl-L-glutamate 5-semialdehyde. N-Acetyl-L-glutamate 5-semialdehyde + Orthophosphate + NADP+ <=> N-Acetyl-L-glutamate 5-phosphate + NADPH + H+ (R03443, EC 1.2.1.38). Catalysed by N-acetyl-gamma-glutamyl-phosphate reductase: MSTHC_2250.
(4) N-Acetyl-L-glutamate 5-semialdehyde => N-Acetylornithine. N-Acetylornithine + 2-Oxoglutarate <=> N-Acetyl-L-glutamate 5-semialdehyde + L-Glutamate (R02283, EC 2.6.1.11). Catalysed by acetylornithine/N-succinyldiaminopimelate aminotransferase: MSTHC_1380.
(5) N-Acetylornithine => L-Ornithine. N-Acetylornithine + L-Glutamate <=> L-Ornithine + N-Acetyl-L-glutamate (R02282, EC 2.3.1.35). Catalysed by glutamate N-acetyltransferase / amino-acid N-acetyltransferase: MSTHC_2248.

Reaction sequence 5
(1) Pyruvate => (R)-2-Methylmalate. Acetyl-CoA + Pyruvate + H2O <=> (R)-2-Methylmalate + CoA (R07399, EC 2.3.3.21). Catalysed by (R)-citramalate synthase: MSTHC_0928.
(2) (R)-2-Methylmalate => 2-Methylmaleate. (R)-2-Methylmalate <=> 2-Methylmaleate + H2O (R03896, EC 4.2.1.35). Catalysed by 3-isopropylmalate/(R)-2-methylmalate dehydratase large subunit: MSTHC_2439; 3-isopropylmalate/(R)-2-methylmalate dehydratase small subunit: MSTHC_1301.
(3) 2-Methylmaleate => D-erythro-3-Methylmalate. 2-Methylmaleate + H2O <=> D-erythro-3-Methylmalate (R03898, EC 4.2.1.35). Catalysed by 3-isopropylmalate/(R)-2-methylmalate dehydratase large subunit: MSTHC_2439; 3-isopropylmalate/(R)-2-methylmalate dehydratase small subunit: MSTHC_1301.
(4) D-erythro-3-Methylmalate => 2-Oxobutanoate. 2-Oxobutanoate + CO2 + NADH + H+ <=> D-erythro-3-Methylmalate + NAD+ (R00994, EC 1.1.1.85). Catalysed by 3-isopropylmalate dehydrogenase: MSTHC_1302.

Reaction sequence 6
(1) Oxaloacetate + Acetyl-CoA => Citrate. Citrate + CoA <=> Acetyl-CoA + H2O + Oxaloacetate (R00351, EC 2.3.3.1, 2.3.3.3). Catalysed by citrate synthase: MSTHC_1248; citrate (Re)-synthase: MSTHC_1702.
(2) Citrate => Isocitrate. Citrate <=> cis-Aconitate + H2O (R01325, EC 4.2.1.3). Catalysed by aconitate hydratase A / 2-methylisocitrate dehydratase: MSTHC_1249. Then: Isocitrate <=> cis-Aconitate + H2O (R01900, EC 4.2.1.3). Catalysed by aconitate hydratase A / 2-methylisocitrate dehydratase: MSTHC_1249. Alternatively: Citrate <=> Isocitrate (R01324, EC 4.2.1.3). Catalysed by aconitate hydratase A / 2-methylisocitrate dehydratase: MSTHC_1249.
(3) Isocitrate => 2-Oxoglutarate. Isocitrate + NAD+ <=> 2-Oxoglutarate + CO2 + NADH + H+ (R00709, EC 1.1.1.41). Catalysed by isocitrate dehydrogenase (NAD+): MSTHC_1701.

Reaction sequence 7
(1) L-Glutamate => L-Glutamyl 5-phosphate. ATP + L-Glutamate <=> ADP + L-Glutamyl 5-phosphate (R00239, EC 2.7.2.11). Catalysed by glutamate 5-kinase: MSTHC_1852.
(2) L-Glutamyl 5-phosphate => L-Glutamate 5-semialdehyde. L-Glutamate 5-semialdehyde + Orthophosphate + NADP+ <=> L-Glutamyl 5-phosphate + NADPH + H+ (R03313, EC 1.2.1.41). Catalysed by glutamate-5-semialdehyde dehydrogenase: MSTHC_1851.
(3) L-Glutamate 5-semialdehyde => (S)-1-Pyrroline-5-carboxylate. L-Glutamate 5-semialdehyde <=> (S)-1-Pyrroline-5-carboxylate + H2O (R03314). Non-enzymatic.
(4) (S)-1-Pyrroline-5-carboxylate => L-Proline. L-Proline + NADP+ <=> (S)-1-Pyrroline-5-carboxylate + NADPH + H+ (R01251, EC 1.5.1.2). Catalysed by pyrroline-5-carboxylate reductase: MSTHC_1853.

Reaction sequence 8
(1) D-Fructose 6-phosphate <=> D-arabino-Hex-3-ulose 6-phosphate. D-arabino-Hex-3-ulose 6-phosphate <=> D-Fructose 6-phosphate (R05339, EC 5.3.1.27). Catalysed by 6-phospho-3-hexuloisomerase: MSTHC_2433; 3-hexulose-6-phosphate synthase / 6-phospho-3-hexuloisomerase: MSTHC_1625.
(2) D-arabino-Hex-3-ulose 6-phosphate <=> D-Ribulose 5-phosphate. D-Ribulose 5-phosphate + Formaldehyde <=> D-arabino-Hex-3-ulose 6-phosphate (R05338, EC 4.1.2.43). Catalysed by bifunctional enzyme Fae/Hps: MSTHC_1499; 3-hexulose-6-phosphate synthase / 6-phospho-3-hexuloisomerase: MSTHC_1625.
(3) D-Ribulose 5-phosphate <=> D-Ribose 5-phosphate. D-Ribose 5-phosphate <=> D-Ribulose 5-phosphate (R01056, EC 5.3.1.6). Catalysed by ribose 5-phosphate isomerase A: MSTHC_2503.

Reaction sequence 9
(1) Carbamoyl phosphate + L-Ornithine => L-Citrulline. Carbamoyl phosphate + L-Ornithine <=> Orthophosphate + L-Citrulline (R01398, EC 2.1.3.3). Catalysed by ornithine carbamoyltransferase: MSTHC_0623.
(2) L-Citrulline + L-Aspartate => N-(L-Arginino)succinate. ATP + L-Citrulline + L-Aspartate <=> AMP + Diphosphate + N-(L-Arginino)succinate (R01954, EC 6.3.4.5). Catalysed by argininosuccinate synthase: MSTHC_0333.
(3) N-(L-Arginino)succinate => L-Arginine + Fumarate. N-(L-Arginino)succinate <=> Fumarate + L-Arginine (R01086, EC 4.3.2.1). Catalysed by argininosuccinate lyase: MSTHC_2336.

Reaction sequence 10
(1) L-Serine => O-Acetyl-L-serine. L-Serine + Acetyl-CoA <=> O-Acetyl-L-serine + CoA (R00586, EC 2.3.1.30). Catalysed by serine O-acetyltransferase: MSTHC_0385, MSTHC_1795, MSTHC_1858.
(2) O-Acetyl-L-serine + Hydrogen sulfide => L-Cysteine. O-Acetyl-L-serine + Hydrogen sulfide <=> L-Cysteine + Acetate (R00897, EC 2.5.1.47). Catalysed by cysteine synthase: MSTHC_0384.

Reaction sequence 11 (genes listed for only part of it)
(1) L-Aspartate => 4-Phospho-L-aspartate. ATP + L-Aspartate <=> ADP + 4-Phospho-L-aspartate (R00480, EC 2.7.2.4). Catalysed by aspartate kinase: MSTHC_1371.
(2) 4-Phospho-L-aspartate => L-Aspartate 4-semialdehyde. L-Aspartate 4-semialdehyde + Orthophosphate + NADP+ <=> 4-Phospho-L-aspartate + NADPH + H+ (R02291, EC 1.2.1.11). Catalysed by aspartate-semialdehyde dehydrogenase: MSTHC_1133.
(3) L-Aspartate 4-semialdehyde => (2S,4S)-4-Hydroxy-2,3,4,5-tetrahydrodipicolinate. L-Aspartate 4-semialdehyde + Pyruvate <=> (2S,4S)-4-Hydroxy-2,3,4,5-tetrahydrodipicolinate + H2O (R10147, EC 4.3.3.7). Catalysed by 4-hydroxy-tetrahydrodipicolinate synthase: MSTHC_1619.
(4) (2S,4S)-4-Hydroxy-2,3,4,5-tetrahydrodipicolinate => 2,3,4,5-Tetrahydrodipicolinate. 2,3,4,5-Tetrahydrodipicolinate + NAD+ + H2O <=> (2S,4S)-4-Hydroxy-2,3,4,5-tetrahydrodipicolinate + NADH + H+ (R04198, EC 1.17.1.8). Catalysed by 4-hydroxy-tetrahydrodipicolinate reductase: MSTHC_1620. Alternatively: 2,3,4,5-Tetrahydrodipicolinate + NADP+ + H2O <=> (2S,4S)-4-Hydroxy-2,3,4,5-tetrahydrodipicolinate + NADPH + H+ (R04199, EC 1.17.1.8). Catalysed by 4-hydroxy-tetrahydrodipicolinate reductase: MSTHC_1620.
(5) 2,3,4,5-Tetrahydrodipicolinate => LL-2,6-Diaminoheptanedioate. LL-2,6-Diaminoheptanedioate + 2-Oxoglutarate <=> 2,3,4,5-Tetrahydrodipicolinate + L-Glutamate + H2O (R07613, EC 2.6.1.83). Catalysed by LL-diaminopimelate aminotransferase: MSTHC_0158.
(6) LL-2,6-Diaminoheptanedioate => meso-2,6-Diaminoheptanedioate. Reaction R02735. No gene is listed for this step.
(7) meso-2,6-Diaminoheptanedioate => L-Lysine. meso-2,6-Diaminoheptanedioate <=> L-Lysine + CO2 (R00451, EC 4.1.1.20). Catalysed by diaminopimelate decarboxylase: MSTHC_1895.

Reaction sequence 12 (genes listed for only part of it)
(1) 5-Phospho-alpha-D-ribose 1-diphosphate => 1-(5-Phospho-D-ribosyl)-ATP. 1-(5-Phospho-D-ribosyl)-ATP + Diphosphate <=> ATP + 5-Phospho-alpha-D-ribose 1-diphosphate (R01071, EC 2.4.2.17). Catalysed by ATP phosphoribosyltransferase: MSTHC_1289.
(2) 1-(5-Phospho-D-ribosyl)-ATP => Phosphoribosyl-AMP. 1-(5-Phospho-D-ribosyl)-ATP + H2O <=> Phosphoribosyl-AMP + Diphosphate (R04035, EC 3.6.1.31). Catalysed by phosphoribosyl-ATP pyrophosphohydrolase: MSTHC_2438.
(3) Phosphoribosyl-AMP => 5-(5-Phospho-D-ribosylaminoformimino)-1-(5-phosphoribosyl)-imidazole-4-carboxamide. Phosphoribosyl-AMP + H2O <=> 5-(5-Phospho-D-ribosylaminoformimino)-1-(5-phosphoribosyl)-imidazole-4-carboxamide (R04037, EC 3.5.4.19). Catalysed by phosphoribosyl-AMP cyclohydrolase: MSTHC_2062.
(4) 5-(5-Phospho-D-ribosylaminoformimino)-1-(5-phosphoribosyl)-imidazole-4-carboxamide <=> N-(5'-Phospho-D-1'-ribulosylformimino)-5-amino-1-(5''-phospho-D-ribosyl)-4-imidazolecarboxamide (R04640, EC 5.3.1.16). Catalysed by phosphoribosylformimino-5-aminoimidazole carboxamide ribotide isomerase: MSTHC_1288, MSTHC_1570.
(5) N-(5'-Phospho-D-1'-ribulosylformimino)-5-amino-1-(5''-phospho-D-ribosyl)-4-imidazolecarboxamide => D-erythro-1-(Imidazol-4-yl)glycerol 3-phosphate. N-(5'-Phospho-D-1'-ribulosylformimino)-5-amino-1-(5''-phospho-D-ribosyl)-4-imidazolecarboxamide + L-Glutamine <=> D-erythro-1-(Imidazol-4-yl)glycerol 3-phosphate + 1-(5'-Phosphoribosyl)-5-amino-4-imidazolecarboxamide + L-Glutamate (R04558, EC 4.3.2.10). Catalysed by imidazole glycerol-phosphate synthase subunit HisF: MSTHC_1208; imidazole glycerol-phosphate synthase subunit HisH: MSTHC_2068.
(6) D-erythro-1-(Imidazol-4-yl)glycerol 3-phosphate => 3-(Imidazol-4-yl)-2-oxopropyl phosphate. D-erythro-1-(Imidazol-4-yl)glycerol 3-phosphate <=> 3-(Imidazol-4-yl)-2-oxopropyl phosphate + H2O (R03457, EC 4.2.1.19). Catalysed by imidazoleglycerol-phosphate dehydratase: MSTHC_1287.
(7) 3-(Imidazol-4-yl)-2-oxopropyl phosphate => L-Histidinol phosphate. L-Histidinol phosphate + 2-Oxoglutarate <=> 3-(Imidazol-4-yl)-2-oxopropyl phosphate + L-Glutamate (R03243, EC 2.6.1.9). Catalysed by histidinol-phosphate aminotransferase: MSTHC_1381.
(8) L-Histidinol phosphate => L-Histidinol. Reaction R03013. No gene is listed for this step.
(9) L-Histidinol => L-Histidinal. L-Histidinol + NAD+ <=> L-Histidinal + NADH + H+ (R03012, EC 1.1.1.23). Catalysed by histidinol dehydrogenase: MSTHC_2209.
(10) L-Histidinal => L-Histidine. L-Histidinal + H2O + NAD+ <=> L-Histidine + NADH + H+ (R01163, EC 1.1.1.23). Catalysed by histidinol dehydrogenase: MSTHC_2209.

Reaction sequence 13 (genes listed for only part of it)
(1) L-Aspartate => 4-Phospho-L-aspartate. Reaction R00480 (MSTHC_1371), as in step 1 of reaction sequence 11.
(2) 4-Phospho-L-aspartate => L-Aspartate 4-semialdehyde. Reaction R02291 (MSTHC_1133), as in step 2 of reaction sequence 11.
(3) L-Aspartate 4-semialdehyde => L-Homoserine. L-Homoserine + NAD+ <=> L-Aspartate 4-semialdehyde + NADH + H+ (R01773, EC 1.1.1.3). Catalysed by homoserine dehydrogenase: MSTHC_2355. Alternatively: L-Homoserine + NADP+ <=> L-Aspartate 4-semialdehyde + NADPH + H+ (R01775, EC 1.1.1.3). Catalysed by homoserine dehydrogenase: MSTHC_2355.
(4) L-Homoserine => O-Succinyl-L-homoserine. Succinyl-CoA + L-Homoserine <=> CoA + O-Succinyl-L-homoserine (R01777, EC 2.3.1.46). Catalysed by homoserine O-acetyltransferase/O-succinyltransferase: MSTHC_0378.
(5) O-Succinyl-L-homoserine => L-Cystathionine. Reaction R03260. No gene is listed for this step.
(6) From the product of step 3: L-Homoserine => O-Phospho-L-homoserine. Reaction R01771. No gene is listed for this step.
(7) O-Phospho-L-homoserine => L-Cystathionine. Reaction R13363. No gene is listed for this step.
(8) L-Cystathionine => L-Homocysteine. Reaction R01286. No gene is listed for this step.
(9) L-Homocysteine => L-Methionine. 5-Methyltetrahydropteroyltri-L-glutamate + L-Homocysteine <=> Tetrahydropteroyltri-L-glutamate + L-Methionine (R04405, EC 2.1.1.14). Catalysed by 5-methyltetrahydropteroyltriglutamate--homocysteine methyltransferase: MSTHC_0298, MSTHC_1432, MSTHC_1433.

Reaction sequence 14 (genes listed for only part of it)
(1) Phosphoenolpyruvate + D-Erythrose 4-phosphate => 2-Dehydro-3-deoxy-D-arabino-heptonate 7-phosphate. Reaction R01826. No gene is listed for this step.
(2) 2-Dehydro-3-deoxy-D-arabino-heptonate 7-phosphate => 3-Dehydroquinate. Reaction R03083. No gene is listed for this step.
(3) 3-Dehydroquinate => 3-Dehydroshikimate. 3-Dehydroquinate <=> 3-Dehydroshikimate + H2O (R03084, EC 4.2.1.10). Catalysed by 3-dehydroquinate dehydratase I: MSTHC_1504.
(4) 3-Dehydroshikimate => Shikimate. Shikimate + NADP+ <=> 3-Dehydroshikimate + NADPH + H+ (R02413, EC 1.1.1.25). Catalysed by shikimate dehydrogenase: MSTHC_1503.
(5) Shikimate => Shikimate 3-phosphate. ATP + Shikimate <=> ADP + Shikimate 3-phosphate (R02412, EC 2.7.1.71). Catalysed by shikimate kinase: MSTHC_0042, MSTHC_2429.
(6) Shikimate 3-phosphate => 5-O-(1-Carboxyvinyl)-3-phosphoshikimate. Phosphoenolpyruvate + Shikimate 3-phosphate <=> Orthophosphate + 5-O-(1-Carboxyvinyl)-3-phosphoshikimate (R03460, EC 2.5.1.19). Catalysed by 3-phosphoshikimate 1-carboxyvinyltransferase: MSTHC_1643.
(7) 5-O-(1-Carboxyvinyl)-3-phosphoshikimate => Chorismate. 5-O-(1-Carboxyvinyl)-3-phosphoshikimate <=> Chorismate + Orthophosphate (R01714, EC 4.2.3.5). Catalysed by chorismate synthase: MSTHC_1200.

Reaction sequence 15
(1) Chorismate <=> Prephenate (R01715, EC 5.4.99.5). Catalysed by chorismate mutase: MSTHC_2428.
(2) Prephenate => Phenylpyruvate. Prephenate <=> Phenylpyruvate + H2O + CO2 (R01373, EC 4.2.1.51). Catalysed by prephenate dehydratase: MSTHC_0781.
(3) Phenylpyruvate => L-Phenylalanine. L-Phenylalanine + 2-Oxoglutarate <=> Phenylpyruvate + L-Glutamate (R00694, EC 2.6.1.1, 2.6.1.9). Catalysed by aspartate aminotransferase: MSTHC_0701, MSTHC_2434; histidinol-phosphate aminotransferase: MSTHC_1381.

Reaction sequence 16
(1) Chorismate => Prephenate. Reaction R01715 (MSTHC_2428), as in step 1 of reaction sequence 15.
(2) Prephenate => 3-(4-Hydroxyphenyl)pyruvate. Prephenate + NAD+ <=> 3-(4-Hydroxyphenyl)pyruvate + CO2 + NADH + H+ (R01728, EC 1.3.1.12). Catalysed by prephenate dehydrogenase: MSTHC_1502.
(3) 3-(4-Hydroxyphenyl)pyruvate => L-Tyrosine. L-Tyrosine + 2-Oxoglutarate <=> 3-(4-Hydroxyphenyl)pyruvate + L-Glutamate (R00734, EC 2.6.1.1, 2.6.1.9). Catalysed by aspartate aminotransferase: MSTHC_0701, MSTHC_2434; histidinol-phosphate aminotransferase: MSTHC_1381.

Reaction sequence 17 (genes listed for only part of it)
(1) 3-Phospho-D-glycerate <=> 3-Phosphonooxypyruvate. 3-Phospho-D-glycerate + NAD+ <=> 3-Phosphonooxypyruvate + NADH + H+ (R01513, EC 1.1.1.95). Catalysed by D-3-phosphoglycerate dehydrogenase / 2-oxoglutarate reductase: MSTHC_1177.
(2) 3-Phosphonooxypyruvate <=> O-Phospho-L-serine. Reaction R04173. No gene is listed for this step.
(3) O-Phospho-L-serine => L-Serine. O-Phospho-L-serine + H2O <=> L-Serine + Orthophosphate (R00582, EC 3.1.3.3). Catalysed by phosphoserine phosphatase: MSTHC_1564.

Further reactions
N-Succinyl-2-L-amino-6-oxoheptanedioate => N-Succinyl-LL-2,6-diaminoheptanedioate. N-Succinyl-LL-2,6-diaminoheptanedioate + 2-Oxoglutarate <=> N-Succinyl-2-L-amino-6-oxoheptanedioate + L-Glutamate (R04475, EC 2.6.1.17). Catalysed by acetylornithine/N-succinyldiaminopimelate aminotransferase: MSTHC_1380.
L-Methionine => S-Adenosyl-L-methionine. Orthophosphate + Diphosphate + S-Adenosyl-L-methionine <=> ATP + L-Methionine + H2O (R00177, EC 2.5.1.6). Catalysed by S-adenosylmethionine synthetase: MSTHC_1290, MSTHC_1962.
S-Adenosyl-L-methionine <=> S-Adenosyl-L-homocysteine (R10404, EC 2.1.1.-). Catalysed by putative AdoMet-dependent methyltransferase: MSTHC_1354.
2-Oxoglutarate + Acetyl-CoA => (R)-2-Hydroxybutane-1,2,4-tricarboxylate. Acetyl-CoA + H2O + 2-Oxoglutarate <=> (R)-2-Hydroxybutane-1,2,4-tricarboxylate + CoA (R00271, EC 2.3.3.14). Catalysed by methanogen homocitrate synthase: MSTHC_0289.
(R)-2-Hydroxybutane-1,2,4-tricarboxylate => (Z)-But-1-ene-1,2,4-tricarboxylate. (R)-2-Hydroxybutane-1,2,4-tricarboxylate <=> (Z)-But-1-ene-1,2,4-tricarboxylate + H2O (R03444, EC 4.2.1.114). Catalysed by methanogen homoaconitase large subunit: MSTHC_0762; methanogen homoaconitase small subunit: MSTHC_0906.
(Z)-But-1-ene-1,2,4-tricarboxylate => Homoisocitrate. Homoisocitrate <=> (Z)-But-1-ene-1,2,4-tricarboxylate + H2O (R04371, EC 4.2.1.114). Catalysed by methanogen homoaconitase large subunit: MSTHC_0762; methanogen homoaconitase small subunit: MSTHC_0906.
(R)-2-Hydroxybutane-1,2,4-tricarboxylate <=> Homoisocitrate (R09720, EC 4.2.1.114). Catalysed by methanogen homoaconitase large subunit: MSTHC_0762; methanogen homoaconitase small subunit: MSTHC_0906.
Homoisocitrate => 2-Oxoadipate. Homoisocitrate + NAD+ <=> 2-Oxoadipate + CO2 + NADH + H+ (R01934, EC 1.1.1.87). Catalysed by methanogen homoisocitrate dehydrogenase: MSTHC_0902.
O-Phospho-L-homoserine => L-Threonine. O-Phospho-L-homoserine + H2O <=> L-Threonine + Orthophosphate (R01466, EC 4.2.3.1). Catalysed by threonine synthase: MSTHC_0728.
D-Fructose 1,6-bisphosphate <=> D-Glyceraldehyde 3-phosphate. D-Fructose 1,6-bisphosphate <=> Glycerone phosphate + D-Glyceraldehyde 3-phosphate (R01068, EC 4.1.2.13). Catalysed by fructose-bisphosphate aldolase / 6-deoxy-5-ketofructose 1-phosphate synthase: MSTHC_0965; fructose-bisphosphate aldolase / 2-amino-3,7-dideoxy-D-threo-hept-6-ulosonate synthase: MSTHC_1138, MSTHC_1506.
L-Arogenate => L-Phenylalanine. L-Arogenate <=> L-Phenylalanine + H2O + CO2 (R00691, EC 4.2.1.51). Catalysed by prephenate dehydratase: MSTHC_0781.
D-Ribose 5-phosphate => 5-Phospho-alpha-D-ribose 1-diphosphate. ATP + D-Ribose 5-phosphate <=> AMP + 5-Phospho-alpha-D-ribose 1-diphosphate (R01049, EC 2.7.6.1). Catalysed by ribose-phosphate pyrophosphokinase: MSTHC_0818.
Pyruvate => Oxaloacetate. ATP + Pyruvate + HCO3- <=> ADP + Orthophosphate + Oxaloacetate (R00344, EC 6.4.1.1). Catalysed by pyruvate carboxylase subunit A: MSTHC_1046; pyruvate carboxylase subunit B: MSTHC_1047.
3-Methyl-2-oxobutanoic acid => alpha-Isopropylmalate. alpha-Isopropylmalate + CoA <=> Acetyl-CoA + 3-Methyl-2-oxobutanoic acid + H2O (R01213, EC 2.3.3.13). Catalysed by 2-isopropylmalate synthase: MSTHC_1493.
alpha-Isopropylmalate => (2R,3S)-3-Isopropylmalate. (2R,3S)-3-Isopropylmalate <=> alpha-Isopropylmalate (R10170, EC 4.2.1.33). Catalysed by 3-isopropylmalate/(R)-2-methylmalate dehydratase large subunit: MSTHC_2439; 3-isopropylmalate/(R)-2-methylmalate dehydratase small subunit: MSTHC_1301.
(2R,3S)-3-Isopropylmalate => 4-Methyl-2-oxopentanoate. (2R,3S)-3-Isopropylmalate + NAD+ <=> 4-Methyl-2-oxopentanoate + CO2 + NADH + H+ (R10052, EC 1.1.1.85). Catalysed by 3-isopropylmalate dehydrogenase: MSTHC_1302.
L-Aspartate <=> Oxaloacetate. L-Aspartate + 2-Oxoglutarate <=> Oxaloacetate + L-Glutamate (R00355, EC 2.6.1.1). Catalysed by aspartate aminotransferase: MSTHC_0701, MSTHC_2434.
L-Aspartate => L-Asparagine. ATP + L-Aspartate + L-Glutamine + H2O <=> AMP + Diphosphate + L-Asparagine + L-Glutamate (R00578, EC 6.3.5.4). Catalysed by asparagine synthase (glutamine-hydrolysing): MSTHC_0570.
L-Glutamate => L-Glutamine. ATP + L-Glutamate + Ammonia <=> ADP + Orthophosphate + L-Glutamine (R00253, EC 6.3.1.2). Catalysed by glutamine synthetase: MSTHC_0038, MSTHC_1727.
L-Glutamine => L-Glutamate. 2 L-Glutamate + NADP+ <=> L-Glutamine + 2-Oxoglutarate + NADPH + H+ (R00114, EC 1.4.1.13). Catalysed by glutamate synthase (NADPH) small chain: MSTHC_0919.
Glycine <=> L-Serine. 5,10-Methylenetetrahydrofolate + Glycine + H2O <=> Tetrahydrofolate + L-Serine (R00945, EC 2.1.2.1). Catalysed by glycine hydroxymethyltransferase: MSTHC_2221.
D-Fructose 6-phosphate <=> D-Fructose 1,6-bisphosphate. ADP + D-Fructose 6-phosphate <=> AMP + D-Fructose 1,6-bisphosphate (R05805, EC 2.7.1.146). Catalysed by ADP-dependent phosphofructokinase/glucokinase: MSTHC_2246, MSTHC_2247.
(S)-1-Pyrroline-5-carboxylate => L-Proline. L-Proline + NAD+ <=> (S)-1-Pyrroline-5-carboxylate + NADH + H+ (R01248, EC 1.5.1.2). Catalysed by pyrroline-5-carboxylate reductase: MSTHC_1853.
O-Phospho-L-serine => L-Cysteine. O-Phospho-L-serine + Hydrogen sulfide <=> L-Cysteine + Orthophosphate (R07274, EC 2.5.1.47). Catalysed by cysteine synthase: MSTHC_0384.
L-Histidinol => L-Histidine. L-Histidinol + 2 NAD+ + H2O <=> L-Histidine + 2 NADH + 2 H+ (R01158, EC 1.1.1.23). Catalysed by histidinol dehydrogenase: MSTHC_2209.
L-Leucine <=> 4-Methyl-2-oxopentanoate. L-Leucine + 2-Oxoglutarate <=> 4-Methyl-2-oxopentanoate + L-Glutamate (R01090, EC 2.6.1.42). Catalysed by branched-chain amino acid aminotransferase: MSTHC_1665.

Name of this pathway: Biosynthesis of amino acids - Methanosarcina thermophila CHTI-55
KEGG pathway mthe01230
Class: Pathway map

This map presents a modular architecture of the biosynthesis pathways of twenty amino acids, which may be viewed as consisting of the core part and its extensions. The core part is the KEGG module for conversion of three-carbon compounds from glyceraldehyde-3P to pyruvate, together with the pathways around serine and glycine. This KEGG module is the most conserved one in the KEGG MODULE database and is found in almost all the completely sequenced genomes. The extensions are the pathways containing the reaction modules RM001, RM033, RM032, and RM002 for biosynthesis of branched-chain amino acids (left) and basic amino acids (bottom), and the pathways for biosynthesis of histidine and aromatic amino acids (top right). It is interesting to note that the so-called essential amino acids that cannot be synthesized in human and other organisms generally appear in these extensions. Furthermore, the bottom extension of basic amino acids appears to be most divergent containing multiple pathways for lysine biosynthesis and multiple gene sets for arginine biosynthesis.

Modules complete in this genome
Valine/isoleucine biosynthesis, pyruvate => valine / 2-oxobutanoate => isoleucine (M00019)
Cysteine biosynthesis, serine => cysteine (M00021)
Tryptophan biosynthesis, chorismate => tryptophan (M00023)
Ornithine biosynthesis, glutamate => ornithine (M00028)
Citrate cycle, first carbon oxidation, oxaloacetate => 2-oxoglutarate (M00010)
Glycolysis, core module involving three-carbon compounds (M00002)
PRPP biosynthesis, ribose-5P => PRPP (M00005)
Proline biosynthesis, glutamate => proline (M00015)
Isoleucine biosynthesis, pyruvate => 2-oxobutanoate (M00535)
2-Oxocarboxylic acid chain extension, 2-oxoglutarate => 2-oxoadipate => 2-oxopimelate => 2-oxosuberate (M00608)
Pentose phosphate pathway, archaea, fructose-6P => ribose-5P (M00580)
Leucine biosynthesis, 2-oxoisovalerate => 2-oxoisocaproate (M00432)
Arginine biosynthesis, ornithine => arginine (M00844)
